One subsystem of AGORA 1.03 Achromobacter xylosoxidans NBRC 15126 = ATCC 27061, a genome-scale metabolic model of Achromobacter xylosoxidans NBRC 15126 = ATCC 27061: 19 reactions and 44 genes.

reaction | equation | compartment | EC | gene rule | PMID
ATP phosphoribosyltransferase | ATP + 5-Phospho-alpha-D-ribose 1-diphosphate => Diphosphate + 1-(5-Phosphoribosyl)-ATP | cytosol | 2.4.2.17 | g.208127.CDS.431 or (g.208127.CDS.2833 and unknown gene) | -
phosphoribosyl-ATP pyrophosphatase | H2O + 1-(5-Phosphoribosyl)-ATP => H+ + Diphosphate + 1-(5-Phosphoribosyl)-AMP | cytosol | 3.6.1.31 | g.208127.CDS.618 and g.208127.CDS.400 | -
phosphoribosyl-AMP cyclohydrolase | H2O + 1-(5-Phosphoribosyl)-AMP => 1-(5-Phosphoribosyl)-5-[(5-phosphoribosylamino)methylideneamino]imidazole-4-carboxamide | cytosol | 3.5.4.19 | (g.208127.CDS.618 and g.208127.CDS.400) or (g.208127.CDS.3567 or g.208127.CDS.235) | -
1-(5-phosphoribosyl)-5-[(5-phosphoribosylamino)methylideneamino)imidazole-4-carboxamide isomerase | 1-(5-Phosphoribosyl)-5-[(5-phosphoribosylamino)methylideneamino]imidazole-4-carboxamide <=> 5-[(5-phospho-1-deoxyribulos-1-ylamino)methylideneamino]-1-(5-phosphoribosyl)imidazole-4-carboxamide | cytosol | 5.3.1.16 | g.208127.CDS.784 | -
Imidazole-glycerol-3-phosphate synthase | L-glutamine + 5-[(5-phospho-1-deoxyribulos-1-ylamino)methylideneamino]-1-(5-phosphoribosyl)imidazole-4-carboxamide => 5-Amino-1-(5-Phospho-D-ribosyl)imidazole-4-carboxamide + D-erythro-1-(Imidazol-4-yl)glycerol 3-phosphate + L-glutamate(1-) + H+ | cytosol | 2.4.2.-, 4.1.3.-, 4.3.2. | (g.208127.CDS.243 and g.208127.CDS.841) or g.208127.CDS.3860 | -
imidazoleglycerol-phosphate dehydratase | D-erythro-1-(Imidazol-4-yl)glycerol 3-phosphate => H2O + 3-(Imidazol-4-yl)-2-oxopropyl phosphate | cytosol | 4.2.1.19 | g.208127.CDS.498 | -
Histidinol-phosphate aminotransferase (EC 2.6.1.9) | 2-Oxoglutarate + L-Histidinol phosphate <=> L-glutamate(1-) + 3-(Imidazol-4-yl)-2-oxopropyl phosphate | cytosol | 2.6.1.9 | (g.208127.CDS.2782 or g.208127.CDS.496 or g.208127.CDS.1610) and (g.208127.CDS.1094 or g.208127.CDS.1610) | -
Nforglu[c] amidohydrolase | H2O + N-Formyl-L-glutamate <=> Formate + L-glutamate(1-) | cytosol | 3.5.1.68 | g.208127.CDS.2074 | -
histidinol-phosphatase | H2O + L-Histidinol phosphate => L-Histidinol + phosphate | cytosol | 3.1.3.15 | g.208127.CDS.706 | -
histidinol dehydrogenase | H2O + L-Histidinol + 2 NAD+ => 3 H+ + L-histidine + 2 NADH | cytosol | 1.1.1.23 | g.208127.CDS.359 | -
Histidase | L-histidine => Ammonium + Urocanate | cytosol | - | g.208127.CDS.787 or g.208127.CDS.5376 | -
Urocanase | H2O + Urocanate => 4-Imidazolone-5-propanoate | cytosol | 4.2.1.49 | (g.208127.CDS.521 or g.208127.CDS.5447) or (g.208127.CDS.3815 or g.208127.CDS.1363 or g.208127.CDS.5195 or g.208127.CDS.5952 or g.208127.CDS.1753 or g.208127.CDS.4352 or g.208127.CDS.5340 or g.208127.CDS.5714) | -
Imidazolonepropionase | 4-Imidazolone-5-propanoate + H2O => N-Formimidoyl-L-glutamate + H+ | cytosol | 3.5.2, 3.5.2.7 | g.208127.CDS.399 or g.208127.CDS.2859 | -
formimidoylglutamase | N-Formimidoyl-L-glutamate + H2O + H+ => Formamide + L-glutamate(1-) | cytosol | 3.5.3.8 | g.208127.CDS.2398 or g.208127.CDS.1764 | -
Histidine Decarboxylase | H+ + L-histidine => CO2 + histamium | cytosol | 4.1.1.22, 4.1.1.28 | g.208127.CDS.5136 | -
L-histidinol:NAD+ oxidoreductase | L-Histidinol + NAD+ <=> H+ + L-Histidinal + NADH | cytosol | - | g.208127.CDS.359 or g.208127.CDS.359 | -
L-histidinal:NAD+ oxidoreductase | H2O + L-Histidinal + NAD+ => 2 H+ + L-histidine + NADH | cytosol | - | g.208127.CDS.359 or g.208127.CDS.359 | -
Imidazole Acetaldeyde Dehydrogenase | H2O + imidazole-4-acetaldehyde + NAD+ => 2 H+ + imidazol-4-ylacetate + NADH | cytosol | 1.2.1.3 | g.208127.CDS.28 or g.208127.CDS.5981 or g.208127.CDS.2846 or g.208127.CDS.5375 or g.208127.CDS.2011 | -
iad[c] amidohydrolase | H2O + Indole-3-acetamide => indole-3-acetate + Ammonium | cytosol | - | (g.208127.CDS.485 or g.208127.CDS.3218) or (g.208127.CDS.4290 or g.208127.CDS.289) | -

Genes: g.208127.CDS.431, g.208127.CDS.2833, g.208127.CDS.2398, g.208127.CDS.1764, g.208127.CDS.787, g.208127.CDS.5376, g.208127.CDS.5136, g.208127.CDS.359, g.208127.CDS.706, g.208127.CDS.2782, g.208127.CDS.496, g.208127.CDS.1610, g.208127.CDS.1094, g.208127.CDS.243, g.208127.CDS.841, g.208127.CDS.3860, g.208127.CDS.498, g.208127.CDS.28, g.208127.CDS.5981, g.208127.CDS.2846, g.208127.CDS.5375, g.208127.CDS.2011, g.208127.CDS.485, g.208127.CDS.3218, g.208127.CDS.4290, g.208127.CDS.289, g.208127.CDS.399, g.208127.CDS.2859, g.208127.CDS.2074, g.208127.CDS.618, g.208127.CDS.400, g.208127.CDS.3567, g.208127.CDS.235, g.208127.CDS.784, g.208127.CDS.521, g.208127.CDS.5447, g.208127.CDS.3815, g.208127.CDS.1363, g.208127.CDS.5195, g.208127.CDS.5952, g.208127.CDS.1753, g.208127.CDS.4352, g.208127.CDS.5340, g.208127.CDS.5714

Subsystem: Histidine metabolism